A KEGG organism pathway
Organism: Oncorhynchus gorbuscha (pink salmon) (Eukaryotes > Animals > Fishes > other Teleostei) (part 2 of 13)
The steps and any description are KEGG's general ones. This genome's genes are matched to them by orthology.

Reaction sequence 5
3) Isocitrate <=> 2-Oxoglutarate. Isocitrate + NADP+ <=> Oxalosuccinate + NADPH + H+ (R01899, EC 1.1.1.42). Catalysed by isocitrate dehydrogenase: 124001239, 124027450, 124035432, 124036400, idh1 (124043964), 124048345. Then: Oxalosuccinate <=> 2-Oxoglutarate + CO2 (R00268, EC 1.1.1.42). Catalysed by isocitrate dehydrogenase: 124001239, 124027450, 124035432, 124036400, idh1, 124048345. Alternatively: Isocitrate + NADP+ <=> 2-Oxoglutarate + CO2 + NADPH + H+ (R00267, EC 1.1.1.42). Catalysed by isocitrate dehydrogenase: 124001239, 124027450, 124035432, 124036400, idh1, 124048345. Alternatively: Isocitrate + NAD+ <=> 2-Oxoglutarate + CO2 + NADH + H+ (R00709, EC 1.1.1.41). Catalysed by isocitrate dehydrogenase (NAD+): idh3b (124002911), 124026040, 124026083, 124032300, 124032440, 124046113.
4) 2-Oxoglutarate + Enzyme N6-(lipoyl)lysine => [Dihydrolipoyllysine-residue succinyltransferase] S-succinyldihydrolipoyllysine. 2-Oxoglutarate + Thiamin diphosphate <=> 3-Carboxy-1-hydroxypropyl-ThPP + CO2 (R00621, EC 1.2.4.2). Catalysed by 2-oxoglutarate dehydrogenase E1 component: 124007119, ogdha (124033985), ogdhb (124047716). Then: 3-Carboxy-1-hydroxypropyl-ThPP + Enzyme N6-(lipoyl)lysine <=> [Dihydrolipoyllysine-residue succinyltransferase] S-succinyldihydrolipoyllysine + Thiamin diphosphate (R03316, EC 1.2.4.2). Catalysed by 2-oxoglutarate dehydrogenase E1 component: 124007119, ogdha, ogdhb. Alternatively: 2-Oxoglutarate + Enzyme N6-(lipoyl)lysine <=> [Dihydrolipoyllysine-residue succinyltransferase] S-succinyldihydrolipoyllysine + CO2 (R01700, EC 1.2.4.2). Catalysed by 2-oxoglutarate dehydrogenase E1 component: 124007119, ogdha, ogdhb.
5) [Dihydrolipoyllysine-residue succinyltransferase] S-succinyldihydrolipoyllysine => Succinyl-CoA + Enzyme N6-(dihydrolipoyl)lysine. Succinyl-CoA + Enzyme N6-(dihydrolipoyl)lysine <=> CoA + [Dihydrolipoyllysine-residue succinyltransferase] S-succinyldihydrolipoyllysine (R02570, EC 2.3.1.61). Catalysed by 2-oxoglutarate dehydrogenase E2 component (dihydrolipoamide succinyltransferase): 123995575, 124001339, dlst (124046452).
6) Enzyme N6-(dihydrolipoyl)lysine <=> Enzyme N6-(lipoyl)lysine. Enzyme N6-(dihydrolipoyl)lysine + NAD+ <=> Enzyme N6-(lipoyl)lysine + NADH + H+ (R07618, EC 1.8.1.4). Catalysed by dihydrolipoyl dehydrogenase: 124037598, 124039001.
7) Succinyl-CoA <=> Succinate. GTP + Succinate + CoA <=> GDP + Orthophosphate + Succinyl-CoA (R00432, EC 6.2.1.4). Catalysed by succinyl-CoA synthetase alpha subunit: 124001760, 124012694; succinyl-CoA synthetase beta subunit: 124002942, 124031429, 124044050, 124046738. Alternatively: ITP + Succinate + CoA <=> IDP + Orthophosphate + Succinyl-CoA (R00727, EC 6.2.1.4). Catalysed by succinyl-CoA synthetase alpha subunit: 124001760, 124012694; succinyl-CoA synthetase beta subunit: 124002942, 124031429, 124044050, 124046738.
8) Succinate <=> Fumarate. Quinone + Succinate <=> Hydroquinone + Fumarate (R02164, EC 1.3.5.1). Catalysed by succinate dehydrogenase (ubiquinone) flavoprotein subunit: 124012656, 124043290; succinate dehydrogenase (ubiquinone) iron-sulfur subunit: 124003703, 124020017, 124045076; succinate dehydrogenase (ubiquinone) cytochrome b560 subunit: 124010068, 124041633; succinate dehydrogenase (ubiquinone) membrane anchor subunit: 123992862, 124004800.
9) Fumarate <=> (S)-Malate. (S)-Malate <=> Fumarate + H2O (R01082, EC 4.2.1.2). Catalysed by fumarate hydratase, class II: 124020910, 124022353.
10) (S)-Malate <=> Oxaloacetate. (S)-Malate + NAD+ <=> Oxaloacetate + NADH + H+ (R00342, EC 1.1.1.37). Catalysed by malate dehydrogenase: 124003582, 124016101, 124020086; malate dehydrogenase: 124000515, 124011263.

Reaction sequence 6
1) alpha-D-Glucose <=> alpha-D-Glucose 6-phosphate. ATP + alpha-D-Glucose <=> ADP + alpha-D-Glucose 6-phosphate (R01786, EC 2.7.1.1, 2.7.1.2). Catalysed by hexokinase: 124002487, 124034167, hk1 (124038426), hkdc1 (124038427), 124040370; glucokinase: 124034107, 124036534. Alternatively: alpha-D-Glucose + ADP <=> alpha-D-Glucose 6-phosphate + AMP (R09085, EC 2.7.1.147). Catalysed by ADP-dependent glucokinase: 124001814, adpgk (124040048), 124046312.
2) alpha-D-Glucose 6-phosphate <=> D-Fructose 6-phosphate (R13199, EC 5.3.1.9). Catalysed by glucose-6-phosphate isomerase: 124033593, gpia (124033780), 124035575.
3) D-Fructose 6-phosphate <=> D-Fructose 1,6-bisphosphate. ATP + D-Fructose 6-phosphate <=> ADP + D-Fructose 1,6-bisphosphate (R00756, EC 2.7.1.11). Catalysed by 6-phosphofructokinase 1: pfkpa (123991154), pfkmb (124003312), 124009264, 124025669, 124028983, 124031292, 124032324, 124041912, pfkma (124046134).
4) D-Fructose 1,6-bisphosphate <=> Glycerone phosphate + D-Glyceraldehyde 3-phosphate (R01068, EC 4.1.2.13). Catalysed by fructose-bisphosphate aldolase, class I: 123992740, 123993273, aldoaa (124000780), 124005671, aldocb (124007324), 124011228, 124037943, 124039924, 124048525.
5) Glycerone phosphate <=> D-Glyceraldehyde 3-phosphate. D-Glyceraldehyde 3-phosphate <=> Glycerone phosphate (R01015, EC 5.3.1.1). Catalysed by triosephosphate isomerase (TIM): 123997565, 124006247, 124013303, 124043560.
6) D-Glyceraldehyde 3-phosphate <=> 3-Phospho-D-glyceroyl phosphate. D-Glyceraldehyde 3-phosphate + Orthophosphate + NAD+ <=> 3-Phospho-D-glyceroyl phosphate + NADH + H+ (R01061, EC 1.2.1.12). Catalysed by glyceraldehyde 3-phosphate dehydrogenase (phosphorylating): 123998110, gapdh (124005262), 124012801, 124012802, 124043602; glyceraldehyde-3-phosphate dehydrogenase (phosphorylating), spermatogenic: 123997983, 124006331.
7) 3-Phospho-D-glyceroyl phosphate <=> 3-Phospho-D-glycerate. ATP + 3-Phospho-D-glycerate <=> ADP + 3-Phospho-D-glyceroyl phosphate (R01512, EC 2.7.2.3). Catalysed by phosphoglycerate kinase: 123998739, 124011075.
8) 3-Phospho-D-glycerate <=> 2-Phospho-D-glycerate. 2-Phospho-D-glycerate <=> 3-Phospho-D-glycerate (R01518, EC 5.4.2.11). Catalysed by 2,3-bisphosphoglycerate-dependent phosphoglycerate mutase: 124002789, 124007483, 124040331, 124049006; bisphosphoglycerate/phosphoglycerate mutase: 124004499, bpgm (124032856).
9) 2-Phospho-D-glycerate <=> Phosphoenolpyruvate. 2-Phospho-D-glycerate <=> Phosphoenolpyruvate + H2O (R00658, EC 4.2.1.11). Catalysed by enolase 1/2/3: 123996863, eno1b (124003607), 124005737, 124008492, 124012087, eno3 (124014344), eno1a (124032389), 124043561; enolase 4: eno4 (124038221).
10) Phosphoenolpyruvate <=> Pyruvate. ATP + Pyruvate <=> ADP + Phosphoenolpyruvate (R00200, EC 2.7.1.40). Catalysed by pyruvate kinase: 124006196, 124033797, pkma (124035777).

Reaction sequence 7
1) Dolichyl phosphate D-mannose + [Protein]-L-serine <=> (Man)1 (Ser/Thr)1. Dolichyl phosphate D-mannose + [Protein]-L-serine <=> Dolichyl phosphate + G13027 (R07620, EC 2.4.1.109). Catalysed by dolichyl-phosphate-mannose-protein mannosyltransferase: pomt1 (124035145), pomt2 (124045262).
2) (Man)1 (Ser/Thr)1 <=> (GlcNAc)1 (Man)1 (Ser/Thr)1. UDP-N-acetyl-D-glucosamine + G13027 <=> UDP + G13087 (R11407, EC 2.4.1.312). Catalysed by protein O-mannose beta-1,4-N-acetylglucosaminyltransferase: 123996546, 124006437.
3) (GlcNAc)1 (Man)1 (Ser/Thr)1 <=> O-mannose core M3. G13087 + UDP-N-acetyl-D-galactosamine <=> O-mannose core M3 + UDP (R12292, EC 2.4.1.313). Catalysed by beta-1,3-N-acetylgalactosaminyltransferase 2: b3galnt2 (124048033).
4) O-mannose core M3 <=> Phospho-core M3. O-mannose core M3 + ATP <=> Phospho-core M3 + ADP (R12293, EC 2.7.1.183). Catalysed by glycoprotein-mannosyl O6-kinase: pomk (124001569).
5) New starting compound: CTP + D-Ribitol 5-phosphate <=> CDP-ribitol. CTP + D-Ribitol 5-phosphate <=> Diphosphate + CDP-ribitol (R02921, EC 2.7.7.40). Catalysed by D-ribitol-5-phosphate cytidylyltransferase: 123997666.
6) CDP-ribitol + Phospho-core M3 <=> (GalNAc)1 (GlcNAc)1 (Man)1 (Rib-ol)1 (P)2 (Ser/Thr)1. Phospho-core M3 + CDP-ribitol <=> G13093 + CMP (R12294, EC 2.7.8.-). Catalysed by fukutin: fktn (123989568).
7) (GalNAc)1 (GlcNAc)1 (Man)1 (Rib-ol)1 (P)2 (Ser/Thr)1 <=> (GalNAc)1 (GlcNAc)1 (Man)1 (Rib-ol)2 (P)3 (Ser/Thr)1. G13093 + CDP-ribitol <=> G13094 + CMP (R12295, EC 2.7.8.-). Catalysed by fukutin-related protein: 123993051, 124004846.
8) (GalNAc)1 (GlcNAc)1 (Man)1 (Rib-ol)2 (P)3 (Ser/Thr)1 <=> (GalNAc)1 (GlcNAc)1 (Man)1 (Rib-ol)2 (Xyl)1 (P)3 (Ser/Thr)1. UDP-D-xylose + G13094 <=> UDP + G13095 (R12244, EC 2.4.2.61). Catalysed by alpha-dystroglycan beta1,4-xylosyltransferase: rxylt1 (124002735).
9) (GalNAc)1 (GlcNAc)1 (Man)1 (Rib-ol)2 (Xyl)1 (P)3 (Ser/Thr)1 <=> (GalNAc)1 (GlcA)1 (GlcNAc)1 (Man)1 (Rib-ol)2 (Xyl)1 (P)3 (Ser/Thr)1. G13095 + UDP-D-glucuronate <=> G13096 + UDP (R12296, EC 2.4.1.-). Catalysed by beta-1,4-glucuronyltransferase 1: b4gat1 (124008174).
10) (GalNAc)1 (GlcA)1 (GlcNAc)1 (Man)1 (Rib-ol)2 (Xyl)1 (P)3 (Ser/Thr)1 <=> (GalNAc)1 (GlcA)1 (GlcNAc)1 (Man)1 (Rib-ol)2 (Xyl)2 (P)3 (Ser/Thr)1. G13096 + UDP-D-xylose <=> G13097 + UDP (R12297, EC 2.4.2.-). Catalysed by glycosyltransferase-like protein LARGE: 123994327, 124021628, 124033946, 124035925.
11) (GalNAc)1 (GlcA)1 (GlcNAc)1 (Man)1 (Rib-ol)2 (Xyl)2 (P)3 (Ser/Thr)1 <=> (GalNAc)1 (GlcA)2 (GlcNAc)1 (Man)1 (Rib-ol)2 (Xyl)2 (P)3 (Ser/Thr)1. G13097 + UDP-D-glucuronate <=> G13098 + UDP (R12298, EC 2.4.1.-). Catalysed by glycosyltransferase-like protein LARGE: 123994327, 124021628, 124033946, 124035925.

Reaction sequence 8
1) L-Lysine <=> N6-(L-1,3-Dicarboxypropyl)-L-lysine. N6-(L-1,3-Dicarboxypropyl)-L-lysine + NADP+ + H2O <=> L-Lysine + 2-Oxoglutarate + NADPH + H+ (R00716, EC 1.5.1.8). Catalysed by alpha-aminoadipic semialdehyde synthase: aass (124037596).
2) N6-(L-1,3-Dicarboxypropyl)-L-lysine <=> L-2-Aminoadipate 6-semialdehyde. N6-(L-1,3-Dicarboxypropyl)-L-lysine + NAD+ + H2O <=> L-Glutamate + L-2-Aminoadipate 6-semialdehyde + NADH + H+ (R02313, EC 1.5.1.9). Catalysed by alpha-aminoadipic semialdehyde synthase: aass.
3) L-2-Aminoadipate 6-semialdehyde <=> L-2-Aminoadipate. L-2-Aminoadipate 6-semialdehyde + NAD+ + H2O <=> L-2-Aminoadipate + NADH + H+ (R03102, EC 1.2.1.31). Catalysed by aldehyde dehydrogenase family 7 member A1: aldh7a1 (123989471). Alternatively: L-2-Aminoadipate 6-semialdehyde + NADP+ + H2O <=> L-2-Aminoadipate + NADPH + H+ (R03103, EC 1.2.1.31). Catalysed by aldehyde dehydrogenase family 7 member A1: aldh7a1.
4) L-2-Aminoadipate <=> 2-Oxoadipate. L-2-Aminoadipate + 2-Oxoglutarate <=> 2-Oxoadipate + L-Glutamate (R01939, EC 2.6.1.39). Catalysed by kynurenine/2-aminoadipate aminotransferase: 124014514.
5) 2-Oxoadipate + Enzyme N6-(lipoyl)lysine => [Dihydrolipoyllysine-residue succinyltransferase] S-glutaryldihydrolipoyllysine. 2-Oxoadipate + Enzyme N6-(lipoyl)lysine <=> [Dihydrolipoyllysine-residue succinyltransferase] S-glutaryldihydrolipoyllysine + CO2 (R01940, EC 1.2.4.-). Catalysed by 2-oxoadipate dehydrogenase E1 component: 124004706. Alternatively: 2-Oxoadipate + Thiamin diphosphate <=> 4-Carboxy-1-hydroxybutyryl-ThPP + CO2 (R13166, EC 1.2.4.-). Catalysed by 2-oxoadipate dehydrogenase E1 component: 124004706. Then: 4-Carboxy-1-hydroxybutyryl-ThPP + Enzyme N6-(lipoyl)lysine <=> [Dihydrolipoyllysine-residue succinyltransferase] S-glutaryldihydrolipoyllysine + Thiamin diphosphate (R13167, EC 1.2.4.-). Catalysed by 2-oxoadipate dehydrogenase E1 component: 124004706.
6) [Dihydrolipoyllysine-residue succinyltransferase] S-glutaryldihydrolipoyllysine => Glutaryl-CoA. Glutaryl-CoA + Enzyme N6-(dihydrolipoyl)lysine <=> CoA + [Dihydrolipoyllysine-residue succinyltransferase] S-glutaryldihydrolipoyllysine (R02571, EC 2.3.1.61). Catalysed by 2-oxoglutarate dehydrogenase E2 component (dihydrolipoamide succinyltransferase): 123995575, 124001339, dlst.
Alternative to steps 5-6: 2-Oxoadipate <=> Glutaryl-CoA. 2-Oxoadipate + CoA + NAD+ <=> Glutaryl-CoA + CO2 + NADH + H+ (R01933, EC 1.2.1.-). Catalysed by dihydrolipoyl dehydrogenase: 124037598, 124039001; 2-oxoglutarate dehydrogenase E2 component (dihydrolipoamide succinyltransferase): 123995575, 124001339, dlst; 2-oxoadipate dehydrogenase E1 component: 124004706.
7) New starting compound: Enzyme N6-(dihydrolipoyl)lysine <=> Enzyme N6-(lipoyl)lysine. Reaction R07618 (124037598, 124039001), as in step 6 of reaction sequence 5.
8) From the product of step 6: Glutaryl-CoA <=> Crotonoyl-CoA. Glutaryl-CoA + Electron-transferring flavoprotein <=> Crotonoyl-CoA + Reduced electron-transferring flavoprotein + CO2 (R02488, EC 1.3.8.6). Catalysed by glutaryl-CoA dehydrogenase: 124000114, gcdha (124004010).
9) Crotonoyl-CoA <=> (S)-3-Hydroxybutanoyl-CoA. Reaction R03026 (echs1, ehhadh, hadhab, 124046680), as in step 26 of reaction sequence 2.
10) (S)-3-Hydroxybutanoyl-CoA <=> Acetoacetyl-CoA. Reaction R01975 (124001499, ehhadh), as in step 27 of reaction sequence 2.

Reaction sequence 9
1) L-Leucine <=> 4-Methyl-2-oxopentanoate. L-Leucine + 2-Oxoglutarate <=> 4-Methyl-2-oxopentanoate + L-Glutamate (R01090, EC 2.6.1.42). Catalysed by branched-chain amino acid aminotransferase: 123994607, 124000147, 124015857.
2) 4-Methyl-2-oxopentanoate + Enzyme N6-(lipoyl)lysine => [Dihydrolipoyllysine-residue (2-methylpropanoyl)transferase] S-(3-methylbutanoyl)dihydrolipoyllysine. 4-Methyl-2-oxopentanoate + Thiamin diphosphate <=> 3-Methyl-1-hydroxybutyl-ThPP + CO2 (R07601, EC 1.2.4.4). Catalysed by 2-oxoisovalerate dehydrogenase E1 component subunit alpha: bckdha (124006495); 2-oxoisovalerate dehydrogenase E1 component subunit beta: 123997519, 124005866. Then: 3-Methyl-1-hydroxybutyl-ThPP + Enzyme N6-(lipoyl)lysine <=> [Dihydrolipoyllysine-residue (2-methylpropanoyl)transferase] S-(3-methylbutanoyl)dihydrolipoyllysine + Thiamin diphosphate (R07602, EC 1.2.4.4). Catalysed by 2-oxoisovalerate dehydrogenase E1 component subunit alpha: bckdha; 2-oxoisovalerate dehydrogenase E1 component subunit beta: 123997519, 124005866.
3) [Dihydrolipoyllysine-residue (2-methylpropanoyl)transferase] S-(3-methylbutanoyl)dihydrolipoyllysine <=> 3-Methylbutanoyl-CoA + Enzyme N6-(dihydrolipoyl)lysine. 3-Methylbutanoyl-CoA + Enzyme N6-(dihydrolipoyl)lysine <=> CoA + [Dihydrolipoyllysine-residue (2-methylpropanoyl)transferase] S-(3-methylbutanoyl)dihydrolipoyllysine (R04097, EC 2.3.1.168). Catalysed by 2-oxoisovalerate dehydrogenase E2 component (dihydrolipoyl transacylase): 123991354, 123997358.
4) Enzyme N6-(dihydrolipoyl)lysine <=> Enzyme N6-(lipoyl)lysine. Reaction R07618 (124037598, 124039001), as in step 6 of reaction sequence 5.
5) From the product of step 3: 3-Methylbutanoyl-CoA <=> 3-Methylcrotonyl-CoA. 3-Methylbutanoyl-CoA + FAD <=> 3-Methylcrotonyl-CoA + FADH2 (R04095, EC 1.3.8.4, 1.3.8.7). Catalysed by acyl-CoA dehydrogenase: acadm; isovaleryl-CoA dehydrogenase: ivd (124001568).
6) 3-Methylcrotonyl-CoA <=> 3-Methylglutaconyl-CoA. ATP + 3-Methylcrotonyl-CoA + HCO3- <=> ADP + Orthophosphate + 3-Methylglutaconyl-CoA (R04138, EC 6.4.1.4). Catalysed by 3-methylcrotonyl-CoA carboxylase alpha subunit: 124037795; 3-methylcrotonyl-CoA carboxylase beta subunit: si:ch211-198n5.11 (123996962), mccc2 (124036686).
7) 3-Methylglutaconyl-CoA <=> (S)-3-Hydroxy-3-methylglutaryl-CoA. (S)-3-Hydroxy-3-methylglutaryl-CoA <=> 3-Methylglutaconyl-CoA + H2O (R02085, EC 4.2.1.18). Catalysed by methylglutaconyl-CoA hydratase: auh (123989521).
8) (S)-3-Hydroxy-3-methylglutaryl-CoA <=> Acetoacetate. (S)-3-Hydroxy-3-methylglutaryl-CoA <=> Acetyl-CoA + Acetoacetate (R01360, EC 4.1.3.4). Catalysed by hydroxymethylglutaryl-CoA lyase: hmgcl (124001595), 124038404, 124039357, 124045237.

Reaction sequence 10
1) Oxaloacetate <=> Phosphoenolpyruvate. GTP + Oxaloacetate <=> GDP + Phosphoenolpyruvate + CO2 (R00431, EC 4.1.1.32). Catalysed by phosphoenolpyruvate carboxykinase (GTP): 123991401, pck1 (124003700), 124039654. Alternatively: ITP + Oxaloacetate <=> IDP + Phosphoenolpyruvate + CO2 (R00726, EC 4.1.1.32). Catalysed by phosphoenolpyruvate carboxykinase (GTP): 123991401, pck1, 124039654.
2) Phosphoenolpyruvate <=> 2-Phospho-D-glycerate. Reaction R00658 (123996863, eno1b, 124005737, 124008492, 124012087, eno3, eno1a, 124043561, eno4), as in step 9 of reaction sequence 6.
3) 2-Phospho-D-glycerate <=> 3-Phospho-D-glycerate. Reaction R01518 (124002789, 124007483, 124040331, 124049006, 124004499, bpgm), as in step 8 of reaction sequence 6.
4) 3-Phospho-D-glycerate <=> 3-Phospho-D-glyceroyl phosphate. Reaction R01512 (123998739, 124011075), as in step 7 of reaction sequence 6.
5) 3-Phospho-D-glyceroyl phosphate <=> D-Glyceraldehyde 3-phosphate. Reaction R01061 (123998110, gapdh, 124012801, 124012802, 124043602, 123997983, 124006331), as in step 6 of reaction sequence 6.
6) D-Glyceraldehyde 3-phosphate <=> Glycerone phosphate. Reaction R01015 (123997565, 124006247, 124013303, 124043560), as in step 5 of reaction sequence 6.
7) Glycerone phosphate + D-Glyceraldehyde 3-phosphate <=> D-Fructose 1,6-bisphosphate. Reaction R01068 (123992740, 123993273, aldoaa, 124005671, aldocb, 124011228, 124037943, 124039924, 124048525), as in step 4 of reaction sequence 6.
8) D-Fructose 1,6-bisphosphate <=> D-Fructose 6-phosphate. D-Fructose 1,6-bisphosphate + H2O <=> D-Fructose 6-phosphate + Orthophosphate (R00762, EC 3.1.3.11). Catalysed by fructose-1,6-bisphosphatase I: 124000479, fbp2 (124034743), fbp1a (124036691), 124047783.

Reaction sequence 11
1) AMP <=> IMP. AMP + H2O <=> IMP + Ammonia (R00181, EC 3.5.4.6). Catalysed by AMP deaminase: 124031296, 124031998.
2) IMP <=> Inosine. IMP + H2O <=> Inosine + Orthophosphate (R01126, EC 3.1.3.5). Catalysed by 5'-nucleotidase: 123990911, 123995373, 124002313, 124003205, 124007111, 124009754, 124012283, 124015450, 124034943, nt5c2a (124041317), 124045242, 124048217, 124048861; 5'-nucleotidase: 123990639, nt5e (123994909), 124001911.
3) From the substrate of step 1: AMP <=> Adenosine. AMP + H2O <=> Adenosine + Orthophosphate (R00183, EC 3.1.3.5). Catalysed by 5'-nucleotidase: 123990911, 123995373, 124002313, 124003205, 124007111, 124009754, 124012283, 124015450, 124034943, nt5c2a, 124045242, 124048217, 124048861; 5'-nucleotidase: 123990639, nt5e, 124001911.
4) Adenosine <=> Inosine. Adenosine + H2O <=> Inosine + Ammonia (R01560, EC 3.5.4.4). Catalysed by purine-nucleoside/S-methyl-5'-thioadenosine phosphorylase / adenosine deaminase: lacc1 (124044067); adenosine deaminase CECR1: ada2b (124014386), 124034500.
5) Inosine <=> Hypoxanthine. Inosine + Orthophosphate <=> Hypoxanthine + alpha-D-Ribose 1-phosphate (R01863, EC 2.4.2.1). Catalysed by purine-nucleoside phosphorylase: pnp4a (124004371), 124014340; purine-nucleoside/S-methyl-5'-thioadenosine phosphorylase / adenosine deaminase: lacc1.
6) Hypoxanthine <=> Xanthine. Hypoxanthine + NAD+ + H2O <=> Xanthine + NADH + H+ (R01768, EC 1.17.1.4). Catalysed by xanthine dehydrogenase/oxidase: xdh (124001236). Alternatively: Hypoxanthine + Oxygen + H2O <=> Xanthine + Hydrogen peroxide (R01769, EC 1.17.3.2). Catalysed by xanthine dehydrogenase/oxidase: xdh.
7) Xanthine <=> Urate. Xanthine + NAD+ + H2O <=> Urate + NADH + H+ (R02103, EC 1.17.1.4). Catalysed by xanthine dehydrogenase/oxidase: xdh. Alternatively: Xanthine + H2O + Oxygen <=> Urate + Hydrogen peroxide (R02107, EC 1.17.3.2). Catalysed by xanthine dehydrogenase/oxidase: xdh.

Reaction sequence 12 (genes listed for only part of it)
1) 5-Phospho-alpha-D-ribose 1-diphosphate + L-Glutamine <=> 5-Phosphoribosylamine. 5-Phosphoribosylamine + Diphosphate + L-Glutamate <=> L-Glutamine + 5-Phospho-alpha-D-ribose 1-diphosphate + H2O (R01072, EC 2.4.2.14). Catalysed by amidophosphoribosyltransferase: 123996808, 124037871.
2) 5-Phosphoribosylamine <=> 5'-Phosphoribosylglycinamide. ATP + 5-Phosphoribosylamine + Glycine <=> ADP + Orthophosphate + 5'-Phosphoribosylglycinamide (R04144, EC 6.3.4.13). Catalysed by phosphoribosylamine--glycine ligase / phosphoribosylglycinamide formyltransferase / phosphoribosylformylglycinamidine cyclo-ligase: gart (124008143).
3) 5'-Phosphoribosylglycinamide <=> 5'-Phosphoribosyl-N-formylglycinamide. 10-Formyltetrahydrofolate + 5'-Phosphoribosylglycinamide <=> Tetrahydrofolate + 5'-Phosphoribosyl-N-formylglycinamide (R04325, EC 2.1.2.2). Catalysed by phosphoribosylamine--glycine ligase / phosphoribosylglycinamide formyltransferase / phosphoribosylformylglycinamidine cyclo-ligase: gart.
4) 5'-Phosphoribosyl-N-formylglycinamide <=> 2-(Formamido)-N1-(5'-phosphoribosyl)acetamidine. ATP + 5'-Phosphoribosyl-N-formylglycinamide + L-Glutamine + H2O <=> ADP + Orthophosphate + 2-(Formamido)-N1-(5'-phosphoribosyl)acetamidine + L-Glutamate (R04463, EC 6.3.5.3). Catalysed by phosphoribosylformylglycinamidine synthase: pfas (123996893).
5) 2-(Formamido)-N1-(5'-phosphoribosyl)acetamidine <=> Aminoimidazole ribotide. ATP + 2-(Formamido)-N1-(5'-phosphoribosyl)acetamidine <=> ADP + Orthophosphate + Aminoimidazole ribotide (R04208, EC 6.3.3.1). Catalysed by phosphoribosylamine--glycine ligase / phosphoribosylglycinamide formyltransferase / phosphoribosylformylglycinamidine cyclo-ligase: gart.
6) Aminoimidazole ribotide <=> 5-Carboxyamino-1-(5-phospho-D-ribosyl)imidazole. Reaction R07404. No gene is listed for this step.
7) 5-Carboxyamino-1-(5-phospho-D-ribosyl)imidazole <=> 1-(5-Phospho-D-ribosyl)-5-amino-4-imidazolecarboxylate. Reaction R07405. No gene is listed for this step.
Alternative to steps 6-7: Aminoimidazole ribotide <=> 1-(5-Phospho-D-ribosyl)-5-amino-4-imidazolecarboxylate. 1-(5-Phospho-D-ribosyl)-5-amino-4-imidazolecarboxylate <=> Aminoimidazole ribotide + CO2 (R04209, EC 4.1.1.21). Catalysed by phosphoribosylaminoimidazole carboxylase / phosphoribosylaminoimidazole-succinocarboxamide synthase: 123996807, paics (124037869).
8) 1-(5-Phospho-D-ribosyl)-5-amino-4-imidazolecarboxylate <=> 1-(5'-Phosphoribosyl)-5-amino-4-(N-succinocarboxamide)-imidazole. ATP + 1-(5-Phospho-D-ribosyl)-5-amino-4-imidazolecarboxylate + L-Aspartate <=> ADP + Orthophosphate + 1-(5'-Phosphoribosyl)-5-amino-4-(N-succinocarboxamide)-imidazole (R04591, EC 6.3.2.6). Catalysed by phosphoribosylaminoimidazole carboxylase / phosphoribosylaminoimidazole-succinocarboxamide synthase: 123996807, paics.
9) 1-(5'-Phosphoribosyl)-5-amino-4-(N-succinocarboxamide)-imidazole <=> 1-(5'-Phosphoribosyl)-5-amino-4-imidazolecarboxamide. 1-(5'-Phosphoribosyl)-5-amino-4-(N-succinocarboxamide)-imidazole <=> Fumarate + 1-(5'-Phosphoribosyl)-5-amino-4-imidazolecarboxamide (R04559, EC 4.3.2.2). Catalysed by adenylosuccinate lyase: 124000351, 124015487.
10) 1-(5'-Phosphoribosyl)-5-amino-4-imidazolecarboxamide <=> 1-(5'-Phosphoribosyl)-5-formamido-4-imidazolecarboxamide. Reaction R04560 or R06975. No gene is listed for this step.
11) 1-(5'-Phosphoribosyl)-5-formamido-4-imidazolecarboxamide <=> IMP. Reaction R01127. No gene is listed for this step.

Reaction sequence 13
1) ADP <=> dADP. dADP + Thioredoxin disulfide + H2O <=> Thioredoxin + ADP (R02017, EC 1.17.4.1). Catalysed by ribonucleoside-diphosphate reductase subunit M1: 123999969, 124009694; ribonucleoside-diphosphate reductase subunit M2: 123990611, 123994878, rrm2b (124043117).
2) dADP <=> dATP. ATP + dADP <=> ADP + dATP (R01137, EC 2.7.4.6). Catalysed by nucleoside-diphosphate kinase: nme6 (123995460), nme7 (123996034), 123998830, nme4 (124000276), 124000280, 124003606, 124015258, nme2a (124039282), 124048119; adenylate/nucleoside-diphosphate kinase: ak9 (123995252).
3) New starting compound: GDP <=> dGDP. dGDP + Thioredoxin disulfide + H2O <=> GDP + Thioredoxin (R02019, EC 1.17.4.1). Catalysed by ribonucleoside-diphosphate reductase subunit M1: 123999969, 124009694; ribonucleoside-diphosphate reductase subunit M2: 123990611, 123994878, rrm2b.
4) dGDP <=> dGTP. ATP + dGDP <=> ADP + dGTP (R01857, EC 2.7.4.6). Catalysed by nucleoside-diphosphate kinase: nme6, nme7, 123998830, nme4, 124000280, 124003606, 124015258, nme2a, 124048119; adenylate/nucleoside-diphosphate kinase: ak9.
5) New starting compound: CDP <=> dCDP. dCDP + Thioredoxin disulfide + H2O <=> Thioredoxin + CDP (R02024, EC 1.17.4.1). Catalysed by ribonucleoside-diphosphate reductase subunit M1: 123999969, 124009694; ribonucleoside-diphosphate reductase subunit M2: 123990611, 123994878, rrm2b.
6) dCDP <=> dCTP. ATP + dCDP <=> ADP + dCTP (R02326, EC 2.7.4.6). Catalysed by nucleoside-diphosphate kinase: nme6, nme7, 123998830, nme4, 124000280, 124003606, 124015258, nme2a, 124048119; adenylate/nucleoside-diphosphate kinase: ak9.
7) New starting compound: UDP <=> dUDP. dUDP + Thioredoxin disulfide + H2O <=> Thioredoxin + UDP (R02018, EC 1.17.4.1). Catalysed by ribonucleoside-diphosphate reductase subunit M1: 123999969, 124009694; ribonucleoside-diphosphate reductase subunit M2: 123990611, 123994878, rrm2b.
8) dUDP <=> dUTP. ATP + dUDP <=> ADP + dUTP (R02331, EC 2.7.4.6). Catalysed by nucleoside-diphosphate kinase: nme6, nme7, 123998830, nme4, 124000280, 124003606, 124015258, nme2a, 124048119; adenylate/nucleoside-diphosphate kinase: ak9.

Reaction sequence 14 (genes listed for only part of it)
1) UDP-glucose <=> UDP-glucuronate. UDP-glucose + H2O + 2 NAD+ <=> UDP-glucuronate + 2 NADH + 2 H+ (R00286, EC 1.1.1.22). Catalysed by UDPglucose 6-dehydrogenase: 123993573, 124007053, 124022908.
2) UDP-glucuronate <=> beta-D-Glucuronoside. UDP-glucuronate + ROH <=> UDP + beta-D-Glucuronoside (R01383, EC 2.4.1.17). Catalysed by glucuronosyltransferase: 123998832, 123999467, ugt5g2 (124007241), 124008565, 124013947, 124015489, 124015499, 124032031, 124033802, 124033803, 124034461, 124034462, 124035066, 124035781, 124039804, 124042213, 124042779, 124044094, 124045798, 124048443.
3) beta-D-Glucuronoside <=> D-Glucuronate. H2O + beta-D-Glucuronoside <=> D-Glucuronate + Alcohol (R01478, EC 3.2.1.31). Catalysed by beta-glucuronidase: 123999507, 124014924; klotho: kl (124015405).
4) D-Glucuronate <=> L-Gulonate. L-Gulonate + NADP+ <=> D-Glucuronate + NADPH + H+ (R01481, EC 1.1.1.2). Catalysed by alcohol dehydrogenase (NADP+): 123997188, akr1a1a (124036408), 124038048.
5) L-Gulonate <=> 3-Dehydro-L-gulonate. L-Gulonate + NAD+ <=> 3-Dehydro-L-gulonate + NADH + H+ (R02640, EC 1.1.1.45). Catalysed by L-gulonate 3-dehydrogenase: cryl1 (124044093).
6) 3-Dehydro-L-gulonate <=> L-Xylulose. Reaction R01905. No gene is listed for this step.
7) L-Xylulose <=> Xylitol. Xylitol + NADP+ <=> L-Xylulose + NADPH + H+ (R01904, EC 1.1.1.10). Catalysed by L-xylulose reductase: dcxr (124040217).
8) Xylitol <=> D-Xylulose. Xylitol + NAD+ <=> D-Xylulose + NADH + H+ (R01896, EC 1.1.1.14). Catalysed by L-iditol 2-dehydrogenase: sord (124033137), 124035802.
9) D-Xylulose <=> D-Xylulose 5-phosphate. ATP + D-Xylulose <=> ADP + D-Xylulose 5-phosphate (R01639, EC 2.7.1.17). Catalysed by xylulokinase: xylb (124039613).

Reaction sequence 15 (genes listed for only part of it)
1) (GlcNAc)3 (Man)5 (Asn)1 <=> (GlcNAc)3 (Man)3 (Asn)1. Reaction R05984. No gene is listed for this step.
2) (GlcNAc)3 (Man)3 (Asn)1 <=> (GlcNAc)4 (Man)3 (Asn)1. UDP-N-acetyl-D-glucosamine + G00014 <=> UDP + G00015 (R05985, EC 2.4.1.143). Catalysed by alpha-1,6-mannosyl-glycoprotein beta-1,2-N-acetylglucosaminyltransferase: 123990818, 123990971, 123995150, 123995706.
3) (GlcNAc)4 (Man)3 (Asn)1 <=> (GlcNAc)5 (Man)3 (Asn)1. UDP-N-acetyl-D-glucosamine + G00015 <=> UDP + G00019 (R05986, EC 2.4.1.144). Catalysed by beta-1,4-mannosyl-glycoprotein beta-1,4-N-acetylglucosaminyltransferase: 123998662, 124000490, 124028039, 124028109.
4) From the product of step 2: (GlcNAc)4 (Man)3 (Asn)1 <=> (GlcNAc)5 (Man)3 (Asn)1. UDP-N-acetyl-D-glucosamine + G00015 <=> UDP + G00020 (R05987, EC 2.4.1.145). Catalysed by alpha-1,3-mannosylglycoprotein beta-1,4-N-acetylglucosaminyltransferase A/B: 123992353, mgat4b (124011017), 124011524, 124044193, 124044419.
5) (GlcNAc)5 (Man)3 (Asn)1 <=> (GlcNAc)6 (Man)3 (Asn)1. UDP-N-acetyl-D-glucosamine + G00020 <=> UDP + G00021 (R05991, EC 2.4.1.155). Catalysed by alpha-1,3(6)-mannosylglycoprotein beta-1,6-N-acetyl-glucosaminyltransferase: 124008692, 124010544; mannosyl alpha-1,6-glycoprotein beta-1,6-N-acetyl-glucosaminyltransferase, isozyme B: 124000821, 124004050, 124016156.
6) (GlcNAc)6 (Man)3 (Asn)1 <=> (GlcNAc)7 (Man)3 (Asn)1. UDP-N-acetyl-D-glucosamine + G00021 <=> UDP + G00022 (R05992, EC 2.4.1.201). Catalysed by alpha-1,3-mannosylglycoprotein beta-1,4-N-acetylglucosaminyltransferase C: 123997662, 124004004, 124018217, 124018671, 124033449.
7) From the product of step 2: (GlcNAc)4 (Man)3 (Asn)1 <=> Core fucose. GDP-L-fucose + G00015 <=> GDP + Core fucose (R05988, EC 2.4.1.68). Catalysed by glycoprotein 6-alpha-L-fucosyltransferase: 123990903, 123995379, 124001310, 124046663.
8) Core fucose <=> (Gal)2 (GlcNAc)4 (LFuc)1 (Man)3 (Asn)1. 2 UDP-D-galactose + Core fucose <=> 2 UDP + G00017 (R05989, EC 2.4.1.38). Catalysed by beta-1,4-galactosyltransferase 1: 124010901, 124012113, 124012114, 124019097; beta-1,4-galactosyltransferase 2: 124009391, b4galt2 (124041857); beta-1,4-galactosyltransferase 3: si:dkey-199f5.8 (123997645), 124020670, b4galt3 (124045565).

This pathway is Metabolic pathways - Oncorhynchus gorbuscha (pink salmon).
KEGG pathway ogo01100
